One subsystem of 1496.2355.PATRIC.KEGGprot.bhi (csbl/cdifficile_diet_interactions), a genome-scale metabolic model of an organism or community that the file does not name: 4 reactions and 9 genes.
The model file names no subsystems; reactions are grouped by the subsystem or pathway that their identifiers have in BiGG, VMH, KEGG or MetaCyc, so a group may be only a fragment of its pathway.
The model names genes by KEGG entries, such as pnp:IJ22_48610. These are probably homologs, not this organism's own genes.

1. 2-Hydroxymuconate-Semialdehyde Formylhydrolase, EC 3.7.1.9
   2-Hydroxymuconic semialdehyde + H2O -> Formate + H+ + Oxopent-4-enoate  (cytosol)
   Genes: pnp:IJ22_48610

2. 4-Carboxymuconolactone carboxy-lyase, EC 4.1.1.44
   4-Carboxymuconolactone + H+ -> CO2 + 3-oxoadipate-enol-lactone  (cytosol)
   Genes: rsc:RCFBP_11121 or mhu:Mhun_2735

3. 4-Carboxymethylbut-3-en-4-olide enol-lactonohydrolase, EC 3.1.1.24
   3-oxoadipate-enol-lactone + H2O <-> 3-Oxoadipate + H+  (cytosol)
   Genes: prt:AUC31_05655 or fsu:Fisuc_1824 or hru:Halru_2066 or play:DNR44_016215 or bcl:ABC1120

4. 2,5-Dihydro-5-oxofuran-2-acetate lyase (decyclizing), EC 5.5.1.1
   cis,cis-Muconate + H+ <-> (+)-Muconolactone  (cytosol)
   Genes: bkw:BkAM31D_16425

Subsystem: Benzoate degradation